MD3 (SystemsBioinformatics/pub-data): Cofactor biosynthesis: Thiamine (B1)
Organism: Lactiplantibacillus plantarum WCFS1
3 reactions and 2 genes.

1. Glycine oxidase (ThiO) (GLYCOX1)
   Glycine + O2 → Hydrogen peroxide + Iminoglycine  (cytosol)
   Genes: lp_1776

2. Glycine oxidase (GLYCOX2)
   H2O + Iminoglycine → Glyoxylate + Ammonium  (cytosol)
   Genes: lp_1776

3. Cysteine desulfurase (CYSDES)
   L-Cysteine + Thiamine biosynthesis intermediate 2 → L-Alanine + H+ + IscS with bound sulfur  (cytosol)
   Genes: lp_2326